One subsystem of 1403335.5 (emmamglass/PATHGENN), a genome-scale metabolic model of Porphyromonas gingivalis 381: 4 reactions and 5 genes.
The model file names no subsystems; reactions are grouped by the subsystem or pathway that their identifiers have in BiGG, VMH, KEGG or MetaCyc, so a group may be only a fragment of its pathway.
The model names genes by KEGG entries, such as mgk:FSB76_22990. These are probably homologs, not this organism's own genes.

reaction | equation | compartment | EC | gene rule | PMID
5-Formiminotetrahydrofolate:L-glutamate N-formiminotransferase | 5-Formiminotetrahydrofolate + L-Glutamate <-> N-Formimino-L-glutamate + Tetrahydrofolate | cytosol | 2.1.2.5 | mgk:FSB76_22990 or pgn:PGN_1633 | -
4-imidazolone-5-propanoate amidohydrolase | 4-Imidazolone-5-propanoate + H2O -> N-Formimino-L-glutamate | cytosol | 3.5.2.7 | pgn:PGN_1634 | -
L-Histidine Ammonia-Lyase (Urocanate-Forming) | L-Histidine -> Urocanate + NH3 | cytosol | 4.3.1.3 | pgn:PGN_1638 | -
4,5-Dihydro-4-oxo-5-imidazolepropanoate hydro-lyase | 4-Imidazolone-5-propanoate <-> H2O + Urocanate | cytosol | 4.2.1.49 | pgn:PGN_1800 | -

Subsystem: Histidine metabolism